Phenylalanine metabolism - Lysobacter sp. FW306-1B-D06B
KEGG pathway lyf00360
Organism: Lysobacter sp. FW306-1B-D06B (Prokaryotes > Bacteria > other Gammaproteobacteria > Lysobacter)
Derived from the reference map by orthology, which does not show that the pathway is active here.
Only part of this genome's gene assignments is listed here.
Class: Metabolism > Amino acid metabolism

Reactions
  Phenylpyruvate <=> L-Phenylalanine. L-Phenylalanine + 2-Oxoglutarate <=> Phenylpyruvate + L-Glutamate (R00694, EC 2.6.1.9). Catalysed by histidinol-phosphate aminotransferase: hisC (AAFF32_14495), hisC (AAFF32_15775).
